Fructose and mannose metabolism in Thermococcus sp. CL1
Subsystem of Path2Models BMID000000142067, a genome-scale metabolic model of Thermococcus sp. CL1. It holds 10 reactions and 9 genes.
The model assigns no subsystems; reactions are grouped by the KEGG pathway of their KEGG reaction, so a group may be only a fragment of its pathway. Arrows are two-way because the pipeline did not curate directions.

1. D-fructose-1,6-bisphosphate D-glyceraldehyde-3-phosphate-lyase (glycerone-phosphate-forming), EC 4.1.2.13
   D-fructofuranose 1,6-bisphosphate(4-) <=> D-glyceraldehyde 3-phosphate + glycerone phosphate  (intracellular)
   Genes: fbp or fba
   KEGG R01068, R01070

2. D-glyceraldehyde-3-phosphate aldose-ketose-isomerase, EC 5.3.1.1
   glycerone phosphate <=> D-glyceraldehyde 3-phosphate  (intracellular)
   Genes: tpiA
   KEGG R01015

3. D-Fructose 1-phosphate D-glyceraldehyde-3-phosphate-lyase, EC 4.1.2.13
   D-glyceraldehyde + glycerone phosphate <=> D-fructofuranose 1-phosphate(2-)  (intracellular)
   Genes: fbp or fba
   KEGG R02568

4. L-Fuculose-1-phosphate lactaldehyde-lyase, EC 4.1.2.17
   (S)-lactaldehyde + glycerone phosphate <=> L-fuculose 1-phosphate(2-)  (intracellular)
   Genes: CL1_RS06140
   KEGG R02262

5. D-Fructose-1,6-bisphosphate 1-phosphohydrolase, EC 3.1.3.11
   H2O + D-fructofuranose 1,6-bisphosphate(4-) <=> beta-D-fructofuranose 6-phosphate(2-) + phosphate  (intracellular)
   Genes: fbp or CL1_RS02425 or pfkC
   KEGG R00762, R04780

6. ATP:D-fructose-6-phosphate 1-phosphotransferase, EC 2.7.1.11
   H(+) + D-fructofuranose 1,6-bisphosphate(4-) + ADP <=> ATP + beta-D-fructofuranose 6-phosphate(2-)  (intracellular)
   Genes: CL1_RS02425 or fbp or pfkC
   KEGG R00756, R04779

7. diphosphate:D-fructose-6-phosphate 1-phosphotransferase, EC 2.7.1.90
   H(+) + D-fructofuranose 1,6-bisphosphate(4-) + phosphate <=> diphosphate(3-) + beta-D-fructofuranose 6-phosphate(2-)  (intracellular)
   Genes: CL1_RS02425 or fbp or pfkC
   KEGG R00764, R02073

8. GTP:alpha-D-mannose-1-phosphate guanylyltransferase, EC 2.7.7.13
   H(+) + GTP + alpha-D-mannose 1-phosphate(2-) <=> diphosphate(3-) + GDP-alpha-D-mannose  (intracellular)
   Genes: CL1_RS00545 or CL1_RS02115
   KEGG R00885

9. GDP:D-mannose-1-phosphate guanylyltransferase, EC 2.7.7.22
   H(+) + GDP-alpha-D-mannose + phosphate <=> H(+) + GDP(2-) + alpha-D-mannose 1-phosphate(2-)  (intracellular)
   Genes: CL1_RS00545 or CL1_RS02115
   KEGG R00883

10. D-mannose 6-phosphate 1,6-phosphomutase, EC 5.4.2.8
   alpha-D-mannose 1-phosphate(2-) <=> D-mannopyranose 6-phosphate(2-)  (intracellular)
   Genes: glmM
   KEGG R01818

Genes: fbp, fba, tpiA, CL1_RS02425, pfkC, glmM, CL1_RS00545, CL1_RS02115, CL1_RS06140